A KEGG organism pathway
Organism: Rhizobium sp. SL42 (Prokaryotes > Bacteria > Alphaproteobacteria > Rhizobium)
Genes are placed on KEGG's reference pathway by orthology. The organism may not use every step.
Only part of this genome's gene assignments is listed here.

[Reactions]
- 4-Methylcatechol => 3-Methyl-cis,cis-hexadienedioate. 4-Methylcatechol + Oxygen <=> 3-Methyl-cis,cis-hexadienedioate (R05299, EC 1.13.11.1). Catalysed by catechol 1,2-dioxygenase: catA (IM739_21300).

This pathway is Toluene degradation - Rhizobium sp. SL42.
KEGG pathway rhiu00623
Class: Metabolism > Xenobiotics biodegradation and metabolism
